output_orthofinder_from_CFT073 (PaulineGHG/aucomana): glycogen biosynthesis III (from alpha-maltose 1-phosphate)
Organism: an organism or community that the file does not name
3 reactions and 3 genes.

1. Phosphoglucomutase
   α-D-glucopyranose 1-phosphate <=> D-glucopyranose 6-phosphate  (cytosol)
   Genes: EC042_0716

2. 1,4-alpha-glucan branching enzyme
   a (1→4)-α-D-glucan => a GlgE-glycogen  (cytosol)
   Genes: EC042_3699

3. Trehalose-phosphatase
   α,α-trehalose 6-phosphate + H2O => α,α-trehalose + phosphate  (cytosol)
   Genes: EC042_2061